One subsystem of AGORA2 Helicobacter pylori Hp H 23, a genome-scale metabolic model of Helicobacter pylori Hp H 23, version 2.01: 4 reactions and 5 genes.
Reactions are grouped by the subsystem they have in other AGORA2 strains.

1. Retinol Dehydrogenase (All-Trans), EC 1.1.1.1, 1.1.1.105
   NAD+ + All-trans-Retinol <=> H+ + NADH + All-trans-Retinal  (cytoplasm)
   Genes: AYS70_RS02580 or AYS70_RS00510

2. Retinol Isomerase (11-Cis), EC 5.2.1.7
   All-trans-Retinol <=> 11-cis-retinol  (cytoplasm)
   Genes: WP_000161086.1

3. Long-Chain-Alcohol O-Fatty-Acyltransferase, EC 2.3.1.75, 2.3.1.76, 2.3.1.135
   Palmitoyl-CoA (n-C16:0CoA) + 11-cis-retinol <=> 11-Cis-Retinyl-Palmitate + CoA  (cytoplasm)
   Genes: AYS70_RS04100 or WP_001191486.1

4. Acyl-CoA:retinol O-acyltransferase
   Acyl coenzyme A + All-trans-Retinol <=> Retinyl Ester + CoA + H+  (cytoplasm)
   Genes: AYS70_RS04100 or WP_001191486.1

Genes: AYS70_RS04100, WP_001191486.1, AYS70_RS02580, AYS70_RS00510, WP_000161086.1

Subsystem: Vitamin A metabolism